Riboflavin metabolism in Streptococcus ratti
Subsystem of Streptococcus_ratti_FA-1-DSM_20564_RAST_fbamodel_SEED_model (opencobra/COBRA.papers), a genome-scale metabolic model of Streptococcus ratti. It holds 8 reactions and 5 genes.
The model file names no subsystems; reactions are grouped by the subsystem or pathway that their identifiers have in BiGG, VMH, KEGG or MetaCyc, so a group may be only a fragment of its pathway.

1. D ribulose 5 phosphate formate lyase L 3 4 dihydroxybutan 2 one 4 phosphate forming, EC 4.1.99.12
   D-Ribulose5-phosphate → Formate + H+ + 3-4-dihydroxy-2-butanone4-phosphate  (cytosol_0)
   Genes: Streptococcus_ratti_FA-1-DSM_20564.RAST.CDS.1448 and Streptococcus_ratti_FA-1-DSM_20564.RAST.CDS.1448

2. 5 amino 6 D ribitylaminouracil butanedionetransferase, EC 2.5.1.78
   4--1-D-Ribitylamino-5-aminouracil + 3-4-dihydroxy-2-butanone4-phosphate → 2 H2O + Phosphate + H+ + 6-7-Dimethyl-8--1-D-ribityllumazine  (cytosol_0)
   Genes: Streptococcus_ratti_FA-1-DSM_20564.RAST.CDS.1447

3. 6 7 Dimethyl 8 1 D ribityllumazine 6 7 dimethyl 8 1 D ribityllumazine 2 3 butanediyltransferase, EC 2.5.1.9
   H+ + 2 6-7-Dimethyl-8--1-D-ribityllumazine → Riboflavin + 4--1-D-Ribitylamino-5-aminouracil  (cytosol_0)
   Genes: Streptococcus_ratti_FA-1-DSM_20564.RAST.CDS.1449

4. ATP:riboflavin 5'-phosphotransferase, EC 2.7.1.26
   ATP + Riboflavin ⇌ ADP + FMN + H+  (cytosol_0)
   Genes: Streptococcus_ratti_FA-1-DSM_20564.RAST.CDS.1125 and Streptococcus_ratti_FA-1-DSM_20564.RAST.CDS.1125

5. ATP:FMN adenylyltransferase, EC 2.7.7.2
   ATP + FMN → PPi + FAD  (cytosol_0)
   Genes: Streptococcus_ratti_FA-1-DSM_20564.RAST.CDS.1125 and Streptococcus_ratti_FA-1-DSM_20564.RAST.CDS.1125

6. GTP 7 8 8 9 dihydrolase diphosphate forming, EC 3.5.4.25
   3 H2O + GTP → PPi + Formate + 3 H+ + 2,5-Diamino-6-(5'-phosphoribosylamino)-4-pyrimidineone  (cytosol_0)
   Genes: Streptococcus_ratti_FA-1-DSM_20564.RAST.CDS.1448

7. 2 5 Diamino 6 hydroxy 4 5 phosphoribosylamino pyrimidine 2 aminohydrolase, EC 3.5.4.26
   H2O + H+ + 2,5-Diamino-6-(5'-phosphoribosylamino)-4-pyrimidineone → NH3 + 5-Amino-6--5-phosphoribosylaminouracil  (cytosol_0)
   Genes: Streptococcus_ratti_FA-1-DSM_20564.RAST.CDS.1450 and Streptococcus_ratti_FA-1-DSM_20564.RAST.CDS.1450

8. 5-amino-6-(5-phosphoribitylamino)uracil:NADP+ 1'-oxidoreductase, EC 1.1.1.193
   NADP + 5-Amino-6--5-phosphoribitylaminouracil ⇌ NADPH + H+ + 5-Amino-6--5-phosphoribosylaminouracil  (cytosol_0)
   Genes: Streptococcus_ratti_FA-1-DSM_20564.RAST.CDS.1450